Phosphatidylinositol phosphate metabolism in Homo sapiens
Subsystem of blankName (saracardoso/Metabolic_Models), a genome-scale metabolic model of Homo sapiens. It holds 8 reactions and 9 genes.

reaction | equation | compartment | EC | gene rule | PMID
Phosphatidylinositol-3,4-Bisphosphate 4-Phosphatase | H2O + phosphatidylinositol-4,5-bisphosphate ⇌ 1-phosphatidyl-1D-myo-inositol-5-phosphate + Pi | nucleus | 3.1.3.66 | - | 11756679, 7556092, 7567999, 9295334, 9356448
Phosphatidylinositol-3,4,5-Trisphosphate 3-Phosphatase | 1-phosphatidyl-1D-myo-inositol-5-phosphate + H2O → PI pool + Pi | nucleus | 3.1.3.67 | - | 7556092, 9367831 Closed in the default model.
Phospholipase D | H2O + PI pool → H+ + inositol + phosphatidate-LD-PI pool | cytosol | 3.1.4.4 | PLD2 | 3135804
Phospholipase D | H2O + PI pool → H+ + inositol + phosphatidate-LD-PI pool | endoplasmic reticulum | 3.1.4.4 | PLD1 | 3135804 Closed in the default model.
Phosphatidylinositol-3,4-Bisphosphate 4-Phosphatase | H2O + phosphatidylinositol-4,5-bisphosphate → Pi + 1-phosphatidyl-1D-myo-inositol-5-phosphate | mitochondria | 3.1.3.66 | OXSM | 11756679, 7556092, 7567999, 9295334, 9356448 Closed in the default model.
1-Phosphatidylinositol 4-Kinase | ATP + 1-phosphatidyl-1D-myo-inositol-5-phosphate → ADP + H+ + phosphatidylinositol-4,5-bisphosphate | mitochondria | 2.7.1.67 | PI4KB or PI4KA | 10358929, 11493657, 7961848, 9211928 Closed in the default model.
1-Phosphatidylinositol-4-Phosphate 5-Kinase | ATP + phosphatidylinositol-3,5-bisphosphate → ADP + H+ + phosphatidylinositol-3,4,5-trisphosphate | endoplasmic reticulum | 2.7.1.68 | PIP4K2A or PIP4K2C or PIP4K2B | 10231032, 10358929, 11493657, 9211928 Closed in the default model.
Phosphatidylinositol-3,4,5-Trisphosphate 3-Phosphatase | H2O + phosphatidylinositol-3,4,5-trisphosphate → phosphatidylinositol-3,5-bisphosphate + Pi | endoplasmic reticulum | 3.1.3.67 | TPTE2 | 7556092 Closed in the default model.

Genes: OXSM, PIP4K2A, PIP4K2C, PIP4K2B, PI4KB, PI4KA, TPTE2, PLD2, PLD1